One subsystem of EaedisUSNM41457 (maureencarey/paradigm), a genome-scale metabolic model of an organism or community that the file does not name: 16 reactions and 1 gene.
The model file names no subsystems; reactions are grouped by the subsystem or pathway that their identifiers have in BiGG, VMH, KEGG or MetaCyc, so a group may be only a fragment of its pathway.

1. 3-deoxy-D-arabino-heptulosonate 7-phosphate synthetase, EC 2.5.1.54
   D-Erythrose 4-phosphate + H2O + Phosphoenolpyruvate → 2-Dehydro-3-deoxy-D-arabino-heptonate 7-phosphate + Phosphate  (cytosol)

2. 3-dehydroquinate synthase, EC 4.2.3.4
   2-Dehydro-3-deoxy-D-arabino-heptonate 7-phosphate → 3-Dehydroquinate + Phosphate  (cytosol)

3. 3-dehydroquinate dehydratase, irreversible, EC 4.2.1.10
   3-Dehydroquinate → 3-Dehydroshikimate + H2O  (cytosol)
   Genes: EDEG_00551-t26_1-p1

4. Shikimate dehydrogenase, EC 1.1.1.282, 1.1.1.25
   3-Dehydroshikimate + H+ + Nicotinamide adenine dinucleotide phosphate - reduced ⇌ Nicotinamide adenine dinucleotide phosphate + Shikimate  (cytosol)

5. Shikimate kinase, EC 2.7.1.71
   ATP + Shikimate → ADP + H+ + Shikimate 5-phosphate  (cytosol)

6. 3-phosphoshikimate 1-carboxyvinyltransferase, EC 2.5.1.19
   Phosphoenolpyruvate + Shikimate 5-phosphate ⇌ 5-O-(1-Carboxyvinyl)-3-phosphoshikimate + Phosphate  (cytosol)

7. Chorismate synthase, EC 4.2.3.5
   5-O-(1-Carboxyvinyl)-3-phosphoshikimate → Chorismate + Phosphate  (cytosol)

8. Chorismate mutase, EC 5.4.99.5
   Chorismate → Prephenate  (cytosol)

9. Prephenate dehydrogenase  NADP, EC 1.3.1.13
   Nicotinamide adenine dinucleotide phosphate + Prephenate → 3-(4-Hydroxyphenyl)pyruvate + CO2 + Nicotinamide adenine dinucleotide phosphate - reduced  (cytosol)

10. Tyrosine transaminase  irreversible, EC 2.6.1.9, 2.6.1.5, 2.6.1.57, 2.6.1.1
   3-(4-Hydroxyphenyl)pyruvate + L-Glutamate → 2-Oxoglutarate + L-Tyrosine  (cytosol)

11. Phenylalanine transaminase, EC 2.6.1.58, 2.6.1.57, 2.6.1.9, 2.6.1.5, 2.6.1.42, 2.6.1.1
   2-Oxoglutarate + L-Phenylalanine ⇌ L-Glutamate + Phenylpyruvate  (cytosol)

12. Prephenate dehydratase, EC 4.2.1.51, 4.2.1.91
   H+ + Prephenate → CO2 + H2O + Phenylpyruvate  (cytosol)

13. Anthranilate phosphoribosyltransferase, EC 2.4.2.18
   Anthranilate + 5-Phospho-alpha-D-ribose 1-diphosphate → Diphosphate + N-(5-Phospho-D-ribosyl)anthranilate  (cytosol)

14. Phosphoribosylanthranilate isomerase (irreversible), EC 5.3.1.24
   N-(5-Phospho-D-ribosyl)anthranilate → 1-(2-Carboxyphenylamino)-1-deoxy-D-ribulose 5-phosphate  (cytosol)

15. Indole-3-glycerol-phosphate synthase, EC 4.1.1.48
   1-(2-Carboxyphenylamino)-1-deoxy-D-ribulose 5-phosphate + H+ → C'-(3-Indolyl)-glycerol 3-phosphate + CO2 + H2O  (cytosol)

16. Tryptophan synthase (indoleglycerol phosphate), EC 4.2.1.20
   C'-(3-Indolyl)-glycerol 3-phosphate + L-Serine → Glyceraldehyde 3-phosphate + H2O + L-Tryptophan  (cytosol)

Subsystem: Tyrosine, Tryptophan, and Phenylalanine Metabolism